Cardiolipin Biosynthesis CL(10:0/15:0/22:1(9Z)/25:0) (SMP0004094, PW004892)

Organism: Saccharomyces cerevisiae
Category: Metabolite Pathway / Metabolic

Steps:
1. Hydrogen Ion + Glycerone phosphate + NADPH => NADP + Glycerol 3-phosphate
2. (2E)-Hexadecenoyl-CoA + Glycerol 3-phosphate => Coenzyme A + 1-palmitoylglycerol 3-phosphate; enzyme: Glycerol-3-phosphate O-acyltransferase (GPT2, SCT1)
3. Palmityl-CoA + 1-palmitoylglycerol 3-phosphate => Coenzyme A + PA(10:0/15:0); enzyme: oleoyl-CoA: lysophosphatidate acyltransferase (LOA1, ALE1, TGL4, SLC1, TGL5)
4. Transport: PA(10:0/15:0) [Endoplasmic Reticulum] => PA(10:0/15:0) [Mitochondrial Outer Membrane]; transporter: ERMES COMPLEX (MMM1, MDM12, MDM10, MDM34)
5. Transport: PA(10:0/15:0) [Mitochondrial Outer Membrane] => PA(10:0/15:0) [Inner Membrane]; transporter: Ups1/Mdm35p heterodimer (UPS1, MDM35)
6. PA(10:0/15:0) + Cytidine triphosphate + Hydrogen Ion => CDP-DG(10:0/15:0) + Pyrophosphate; enzyme: Phosphatidate cytidylyltransferase (CDS1, TAM41); EC 2.7.7.41
7. CDP-DG(10:0/15:0) + Glycerol 3-phosphate => Cytidine monophosphate + PGP(16:0/16:0) + Hydrogen Ion; enzyme: CDP-diacylglycerol--glycerol-3-phosphate 3-phosphatidyltransferase (PGS1); EC 2.7.8.5
8. Water + PGP(16:0/16:0) => PG(16:0/16:0) + Phosphate; enzyme: Phosphatidylglycerophosphatase GEP4, mitochondrial (GEP4); EC 3.1.3.27
9. PG(16:0/16:0) + CDP-DG(22:1(9Z)/25:0) => Cytidine monophosphate + CL(10:0/15:0/22:1(9Z)/25:0) + Hydrogen Ion; enzyme: Cardiolipin synthase (CMP-forming) (CRD1); EC 2.7.8.41
10. CL(10:0/15:0/22:1(9Z)/25:0) => CL(10:0/15:0/22:1(9Z)/25:0) (the change is not specified)
11. CL(10:0/15:0/22:1(9Z)/25:0) => 1-MLCL(0:0/16:0/16:0/16:0); enzyme: lipase Cldp1 (CENPK1137D_3078)
12. 1-MLCL(0:0/16:0/16:0/16:0) => 2-MLCL(16:0/16:0/16:0/0:0)
13. 2-MLCL(16:0/16:0/16:0/0:0) => 2-MLCL(16:0/16:0/16:0/0:0) (the change is not specified)
14. 2-MLCL(16:0/16:0/16:0/0:0) => CL(10:0/15:0/22:1(9Z)/25:0); enzyme: transacylase Taz1p (CENPK1137D_1833)

Proteins:
Glycerol-3-phosphate O-acyltransferase 2 (GPT2, P36148); Glycerol-3-phosphate O-acyltransferase 1 (SCT1, P32784); acyl-CoA:lyso-phospholipid acyltransferase (ALE1, Q08548); Probable 1-acyl-sn-glycerol-3-phosphate acyltransferase (SLC1, P33333); Lipase 4 (TGL4, P36165); Lysophosphatidic acid:oleoyl-CoA acyltransferase 1 (LOA1, Q06508); Lipase 5 (TGL5, Q12043); CDP-diacylglycerol--glycerol-3-phosphate 3-phosphatidyltransferase (PGS1, P25578); Phosphatidate cytidylyltransferase, mitochondrial (TAM41, P53230); Phosphatidylglycerophosphatase GEP4, mitochondrial (GEP4, P38812); Protein UPS1, mitochondrial (UPS1, Q05776); Mitochondrial distribution and morphology protein 34 (MDM34, P53083); Phosphatidate cytidylyltransferase (CDS1, P38221); Mitochondrial distribution and morphology protein 35 (MDM35, O60200); Maintenance of mitochondrial morphology protein 1 (MMM1, P41800); Mitochondrial distribution and morphology protein 10 (MDM10, P18409); Mitochondrial distribution and morphology protein 12 (MDM12, Q92328); Cardiolipin synthase (CMP-forming) (CRD1, Q07560); lipase Cldp1 (CENPK1137D_3078, N1P9W4); transacylase Taz1p (CENPK1137D_1833, N1NWI7)

Metabolites:
(2E)-Hexadecenoyl-CoA; 1-MLCL(0:0/16:0/16:0/16:0); 1-palmitoylglycerol 3-phosphate; 2-MLCL(16:0/16:0/16:0/0:0); CDP-DG(10:0/15:0); CDP-DG(22:1(9Z)/25:0); CL(10:0/15:0/22:1(9Z)/25:0); Coenzyme A; Cytidine monophosphate; Cytidine triphosphate; Glycerol 3-phosphate; Glycerone phosphate; Hydrogen Ion; NADP; NADPH; PA(10:0/15:0); PG(16:0/16:0); PGP(16:0/16:0); Palmityl-CoA; Phosphate; Pyrophosphate; Water

Summary:
The biosynthesis of cardiolipin (CL) begins in the endoplasmic reticulum. Glycerone phosphate interacts with an NADPH resulting in the release of NADP and glycerol 3-phosphate. Glycerol 3-phosphate reacts with glycerol-3-phosphate O-acyltransferase resulting in the release of 1-acyl-sn-glycerol 3-phosphate (lysophosphatidic acid or LysoPA). The resulting compound reacts with an acyl-CoA via lysophosphatidate acyltransferase, resulting in the release of a phosphatidic acid (PA or 1,2-diacyl-sn-glycerol 3-phosphate). Phosphatidic acid is transported to the mitochondrial outer membrane. Once in, it gets transported into the mitochondrial inner membrane. The phosphatidic acid reacts with cytidine triphosphate through a phosphatidate cytidyltransferase resulting in the release of a CDP-diacylglycerol (CDP-DG). The resulting compound reacts with a glycerol 3-phosphate through a CDP-diacylglycerol-glycerol-3-phosphate 3-phosphatidyltransferase resulting in the release of cytidine monophosphate and phosphatidylglycerophosphate (PGP). PGP reacts with phosphatidylglycerophosphatase GEP4 resulting in the release of phosphatidylglycerol (PG). PG reacts with a CDP-DG through a cardiolipin synthase resulting in the release of CL and cytidine monophosphate. Cardiolipin remodelling begins with the removal of an acyl chain to form 1-monolysocardiolipin (1-MLCL) via the lipase Cld1p. This is followed by the enzyme Taz1p transferring an acyl chain from a phospholipid (e.g. phosphatidylcholine) to reform cardiolipin.

References:
PMID 8196651, PMID 7961476, PMID 15210723, PMID 7476212, PMID 8789261, PMID 9169874, PMID 11544256, PMID 8196765, PMID 24374639, PMID 7608137, PMID 1332308, PMID 8972579, PMID 8203164